One subsystem of KBase model GCF_900011245.1, a genome-scale metabolic model of Bradyrhizobium sp.: 5 reactions and 5 genes.
The model file names no subsystems; reactions are grouped by the subsystem or pathway that their identifiers have in BiGG, VMH, KEGG or MetaCyc, so a group may be only a fragment of its pathway.

1. AMP,sulfite:acceptor oxidoreductase (adenosine-5'-phosphosulfate-forming), EC 1.8.99.2
   APS + FADH2 -> FAD + AMP + 2 H+ + Sulfite  (cytosol)
   Genes: BN2626_RS07190 and BN2626_RS07185

2. hydrogen-sulfide:NADP+ oxidoreductase, EC 1.8.1.2, 1.8.2.2
   3 H2O + 3 NADP + H2S <-> 3 NADPH + 3 H+ + Sulfite  (cytosol)
   Genes: BN2626_RS20650

3. AMP,sulfite:thioredoxin-disulfide oxidoreductase(adenosine-5'-phosphosulfate-forming), EC 1.8.4.10
   APS + trdrd -> AMP + H+ + Sulfite + trdox  (cytosol)
   Genes: BN2626_RS20660

4. adenosine 3',5'-bisphosphate,sulfite:oxidized-thioredoxin oxidoreductase (3'-phosphoadenosine-5'-phosphosulfate -forming), EC 1.8.4.8
   3-phosphoadenylylsulfate + trdrd -> Adenosine 3-5-bisphosphate + H+ + Sulfite + trdox  (cytosol)
   Genes: BN2626_RS20660

5. FMNH2-dependent monooxygenase (methanesulfonate), EC 1.14.14.34
   O2 + FMNH2 + methanesulfonate -> H2O + FMN + Formaldehyde + H+ + Sulfite  (cytosol)
   Genes: BN2626_RS13095

Genes: BN2626_RS07190, BN2626_RS07185, BN2626_RS20660, BN2626_RS13095, BN2626_RS20650

Subsystem: Sulfur metabolism